One subsystem of AGORA2 Eggerthella lenta DSM 2243, a genome-scale metabolic model of Eggerthella lenta DSM 2243, version 2.01: 8 reactions and 8 genes.

reaction | equation | compartment | EC | gene rule | PMID
Phosphoribosylpyrophosphate Synthetase | ATP + alpha-D-Ribose 5-phosphate <=> AMP + H+ + 5-Phospho-alpha-D-ribose 1-diphosphate | cytosol | 2.7.6.1 | g.1738.peg.3159 | -
Ribose-5-Phosphate Isomerase | alpha-D-Ribose 5-phosphate <=> D-ribulose 5-phosphate(2-) | cytosol | 5.3.1.6 | g.1738.peg.1985 | -
Ribulose 5-Phosphate 3-Epimerase | D-ribulose 5-phosphate(2-) <=> D-xylulose 5-phosphate(2-) | cytosol | 5.1.3.1 | g.1738.peg.1005 | -
Transketolase | alpha-D-Ribose 5-phosphate + D-xylulose 5-phosphate(2-) <=> Glyceraldehyde 3-phosphate + Sedoheptulose 7-phosphate | cytosol | 2.2.1.1 | 479437.5.2063_43.peg or 479437.5.2064_44.peg | -
Transaldolase | Glyceraldehyde 3-phosphate + Sedoheptulose 7-phosphate <=> D-Erythrose 4-phosphate + D-Fructose 6-phosphate | cytosol | 2.2.1.2 | 479437.5.1118_41.peg | -
Sedoheptulose 1,7-bisphosphate D-glyceraldehyde-3-phosphate-lyase | Sedoheptulose 1,7-bisphosphate <=> Dihydroxyacetone phosphate + D-Erythrose 4-phosphate | cytosol | 4.1.2.13 | g.1738.peg.1578 | -
Transketolase | D-Erythrose 4-phosphate + D-xylulose 5-phosphate(2-) <=> D-Fructose 6-phosphate + Glyceraldehyde 3-phosphate | cytosol | 2.2.1.1 | 479437.5.2063_43.peg or 479437.5.2064_44.peg | -
ATPSedoheptulose 7-phosphate 1-phosphotransferase | ATP + Sedoheptulose 7-phosphate => ADP + H+ + Sedoheptulose 1,7-bisphosphate | cytosol | 2.7.1.11 | g.1738.peg.3046 | -

Subsystem: Pentose phosphate pathway